# Biosynthesis of secondary metabolites - Acinetobacter zhairuonensis
KEGG pathway azu01110
Organism: Acinetobacter zhairuonensis (Prokaryotes > Bacteria > other Gammaproteobacteria > Acinetobacter)
The steps and any description are KEGG's general ones. This genome's genes are matched to them by orthology.
Only part of this genome's gene assignments is listed here.
Class: Pathway map

## Cysteine biosynthesis, serine => cysteine (module M00021, complete in this genome)
1. L-Serine <=> O-Acetyl-L-serine. L-Serine + Acetyl-CoA <=> O-Acetyl-L-serine + CoA (R00586, EC 2.3.1.30). Catalysed by serine O-acetyltransferase: cysE (ACJQW4_15970).
2. O-Acetyl-L-serine + Hydrogen sulfide <=> L-Cysteine. O-Acetyl-L-serine + Hydrogen sulfide <=> L-Cysteine + Acetate (R00897, EC 2.5.1.47). Catalysed by cysteine synthase: cysK (ACJQW4_13805).

## Heme biosynthesis, plants and bacteria, glutamate => heme (module M00121, partly present)
1. L-Glutamate <=> L-Glutamyl-tRNA(Glu). tRNA(Glu) + L-Glutamate + ATP <=> L-Glutamyl-tRNA(Glu) + Diphosphate + AMP (R05578, EC 6.1.1.17). Catalysed by glutamyl-tRNA synthetase: gltX (ACJQW4_06365).
2. L-Glutamyl-tRNA(Glu) <=> (S)-4-Amino-5-oxopentanoate. L-Glutamyl-tRNA(Glu) + NADPH + H+ <=> (S)-4-Amino-5-oxopentanoate + tRNA(Glu) + NADP+ (R04109, EC 1.2.1.70). Catalysed by glutamyl-tRNA reductase: hemA (ACJQW4_00920).
3. (S)-4-Amino-5-oxopentanoate <=> 5-Aminolevulinate. Reaction R02272.
4. 5-Aminolevulinate <=> Porphobilinogen. 2 5-Aminolevulinate <=> Porphobilinogen + 2 H2O (R00036, EC 4.2.1.24). Catalysed by porphobilinogen synthase: hemB (ACJQW4_08710).
5. Porphobilinogen <=> Hydroxymethylbilane. 4 Porphobilinogen + H2O <=> Hydroxymethylbilane + 4 Ammonia (R00084, EC 2.5.1.61). Catalysed by hydroxymethylbilane synthase: hemC (ACJQW4_04015).
6. Hydroxymethylbilane <=> Uroporphyrinogen III. Reaction R03165.
7. Uroporphyrinogen III <=> Coproporphyrinogen III. Uroporphyrinogen III <=> Coproporphyrinogen III + 4 CO2 (R03197, EC 4.1.1.37). Catalysed by uroporphyrinogen decarboxylase: hemE (ACJQW4_09875).
8. Coproporphyrinogen III <=> Protoporphyrinogen IX. Coproporphyrinogen III + Oxygen <=> Protoporphyrinogen IX + 2 CO2 + 2 H2O (R03220, EC 1.3.3.3). Catalysed by coproporphyrinogen III oxidase: hemF (ACJQW4_06785).
9. Protoporphyrinogen IX => Protoporphyrin. Reaction R03222 or R09489 or R12605.
10. Protoporphyrin <=> Heme. Reaction R00310.

## Siroheme biosynthesis, glutamyl-tRNA => siroheme (module M00846, partly present)
1. L-Glutamyl-tRNA(Glu) <=> (S)-4-Amino-5-oxopentanoate. Reaction R04109 (hemA), as in step 2 of module M00121.
2. (S)-4-Amino-5-oxopentanoate <=> 5-Aminolevulinate. Reaction R02272.
3. 5-Aminolevulinate <=> Porphobilinogen. Reaction R00036 (hemB), as in step 4 of module M00121.
4. Porphobilinogen <=> Hydroxymethylbilane. Reaction R00084 (hemC), as in step 5 of module M00121.
5. Hydroxymethylbilane <=> Uroporphyrinogen III. Reaction R03165.
6. Uroporphyrinogen III <=> Precorrin 2. 2 S-Adenosyl-L-methionine + Uroporphyrinogen III <=> 2 S-Adenosyl-L-homocysteine + Precorrin 2 (R03194, EC 2.1.1.107). Catalysed by uroporphyrin-III C-methyltransferase / precorrin-2 dehydrogenase / sirohydrochlorin ferrochelatase: cysG (ACJQW4_01075).
7. Precorrin 2 <=> Sirohydrochlorin. Precorrin 2 + NAD+ <=> Sirohydrochlorin + NADH + H+ (R03947, EC 1.3.1.76). Catalysed by uroporphyrin-III C-methyltransferase / precorrin-2 dehydrogenase / sirohydrochlorin ferrochelatase: cysG.
8. Sirohydrochlorin <=> Siroheme. Siroheme + 2 H+ <=> Fe2+ + Sirohydrochlorin (R02864, EC 4.99.1.4). Catalysed by uroporphyrin-III C-methyltransferase / precorrin-2 dehydrogenase / sirohydrochlorin ferrochelatase: cysG.

## Lysine biosynthesis, DAP aminotransferase pathway, aspartate => lysine (module M00527, partly present)
1. L-Aspartate <=> 4-Phospho-L-aspartate. ATP + L-Aspartate <=> ADP + 4-Phospho-L-aspartate (R00480, EC 2.7.2.4). Catalysed by aspartate kinase: ACJQW4_10925.
2. 4-Phospho-L-aspartate <=> L-Aspartate 4-semialdehyde. L-Aspartate 4-semialdehyde + Orthophosphate + NADP+ <=> 4-Phospho-L-aspartate + NADPH + H+ (R02291, EC 1.2.1.11). Catalysed by aspartate-semialdehyde dehydrogenase: asd (ACJQW4_03045).
3. L-Aspartate 4-semialdehyde <=> (2S,4S)-4-Hydroxy-2,3,4,5-tetrahydrodipicolinate. Reaction R10147.
4. (2S,4S)-4-Hydroxy-2,3,4,5-tetrahydrodipicolinate <=> 2,3,4,5-Tetrahydrodipicolinate. 2,3,4,5-Tetrahydrodipicolinate + NAD+ + H2O <=> (2S,4S)-4-Hydroxy-2,3,4,5-tetrahydrodipicolinate + NADH + H+ (R04198, EC 1.17.1.8). Catalysed by 4-hydroxy-tetrahydrodipicolinate reductase: dapB (ACJQW4_05415). Alternatively: 2,3,4,5-Tetrahydrodipicolinate + NADP+ + H2O <=> (2S,4S)-4-Hydroxy-2,3,4,5-tetrahydrodipicolinate + NADPH + H+ (R04199, EC 1.17.1.8). Catalysed by 4-hydroxy-tetrahydrodipicolinate reductase: dapB.
5. 2,3,4,5-Tetrahydrodipicolinate <=> LL-2,6-Diaminoheptanedioate. Reaction R07613.
6. LL-2,6-Diaminoheptanedioate <=> meso-2,6-Diaminoheptanedioate (R02735, EC 5.1.1.7). Catalysed by diaminopimelate epimerase: dapF (ACJQW4_00350).
7. meso-2,6-Diaminoheptanedioate <=> L-Lysine. Reaction R00451.

## Threonine biosynthesis, aspartate => homoserine => threonine (module M00018, partly present)
1. L-Aspartate <=> 4-Phospho-L-aspartate. Reaction R00480 (ACJQW4_10925), as in step 1 of module M00527.
2. 4-Phospho-L-aspartate <=> L-Aspartate 4-semialdehyde. Reaction R02291 (asd), as in step 2 of module M00527.
3. L-Aspartate 4-semialdehyde <=> L-Homoserine. Reaction R01773 or R01775.
4. L-Homoserine <=> O-Phospho-L-homoserine. ATP + L-Homoserine <=> ADP + O-Phospho-L-homoserine (R01771, EC 2.7.1.39). Catalysed by phosphoserine / homoserine phosphotransferase: thrH (ACJQW4_01965).
5. O-Phospho-L-homoserine <=> L-Threonine. O-Phospho-L-homoserine + H2O <=> L-Threonine + Orthophosphate (R01466, EC 4.2.3.1). Catalysed by threonine synthase: thrC (ACJQW4_04120).

## Leucine biosynthesis, 2-oxoisovalerate => 2-oxoisocaproate (module M00432, partly present)
1. 3-Methyl-2-oxobutanoic acid + Acetyl-CoA <=> alpha-Isopropylmalate. alpha-Isopropylmalate + CoA <=> Acetyl-CoA + 3-Methyl-2-oxobutanoic acid + H2O (R01213, EC 2.3.3.13). Catalysed by 2-isopropylmalate synthase: leuA (ACJQW4_02805).
2. alpha-Isopropylmalate <=> (2R,3S)-3-Isopropylmalate. alpha-Isopropylmalate <=> 2-Isopropylmaleate + H2O (R03968, EC 4.2.1.33). Catalysed by 3-isopropylmalate/(R)-2-methylmalate dehydratase small subunit: leuD (ACJQW4_03095). Then: (2R,3S)-3-Isopropylmalate <=> 2-Isopropylmaleate + H2O (R04001, EC 4.2.1.33). Catalysed by 3-isopropylmalate/(R)-2-methylmalate dehydratase small subunit: leuD.
3. (2R,3S)-3-Isopropylmalate => 4-Methyl-2-oxopentanoate. (2R,3S)-3-Isopropylmalate + NAD+ <=> (2S)-2-Isopropyl-3-oxosuccinate + NADH + H+ (R04426, EC 1.1.1.85). Catalysed by 3-isopropylmalate dehydrogenase: leuB (ACJQW4_03085). Then: 4-Methyl-2-oxopentanoate + CO2 <=> (2S)-2-Isopropyl-3-oxosuccinate (R01652). Non-enzymatic.

## Ornithine-ammonia cycle (module M00978, partly present)
1. Ammonia <=> L-Glutamine. Reaction R00253.
2. L-Glutamine <=> Carbamoyl phosphate. 2 ATP + L-Glutamine + HCO3- + H2O <=> 2 ADP + Orthophosphate + L-Glutamate + Carbamoyl phosphate (R00575, EC 6.3.5.5). Catalysed by carbamoyl-phosphate synthase large subunit: carB (ACJQW4_09160); carbamoyl-phosphate synthase small subunit: carA (ACJQW4_09165).
3. Carbamoyl phosphate <=> L-Citrulline. Carbamoyl phosphate + L-Ornithine <=> Orthophosphate + L-Citrulline (R01398, EC 2.1.3.3). Catalysed by ornithine carbamoyltransferase: argF (ACJQW4_14665).
4. L-Citrulline <=> N-(L-Arginino)succinate. ATP + L-Citrulline + L-Aspartate <=> AMP + Diphosphate + N-(L-Arginino)succinate (R01954, EC 6.3.4.5). Catalysed by argininosuccinate synthase: argG (ACJQW4_09640).
5. N-(L-Arginino)succinate <=> L-Arginine. N-(L-Arginino)succinate <=> Fumarate + L-Arginine (R01086, EC 4.3.2.1). Catalysed by argininosuccinate lyase: argH (ACJQW4_04030).
6. L-Arginine <=> CO2 + Ammonia. Reaction R13308.

## Pantothenate biosynthesis, valine/L-aspartate => pantothenate (module M00119, partly present)
1. L-Valine <=> 3-Methyl-2-oxobutanoic acid. Reaction R01214.
2. 3-Methyl-2-oxobutanoic acid <=> 2-Dehydropantoate. 5,10-Methylenetetrahydrofolate + 3-Methyl-2-oxobutanoic acid + H2O <=> Tetrahydrofolate + 2-Dehydropantoate (R01226, EC 2.1.2.11). Catalysed by 3-methyl-2-oxobutanoate hydroxymethyltransferase: panB (ACJQW4_08095).
3. 2-Dehydropantoate <=> (R)-Pantoate. Reaction R02472.
4. New starting compound: L-Aspartate <=> beta-Alanine. L-Aspartate <=> beta-Alanine + CO2 (R00489, EC 4.1.1.11). Catalysed by aspartate 1-decarboxylase: panD (ACJQW4_00975).
5. (R)-Pantoate + beta-Alanine <=> Pantothenate. ATP + (R)-Pantoate + beta-Alanine <=> AMP + Diphosphate + Pantothenate (R02473, EC 6.3.2.1). Catalysed by pantoate--beta-alanine ligase: panC (ACJQW4_08100).

## Further reactions
  3-Oxo-OPC8-CoA <=> OPC6-CoA. OPC6-CoA + Acetyl-CoA <=> CoA + 3-Oxo-OPC8-CoA (R07891, EC 2.3.1.16). Catalysed by acetyl-CoA acyltransferase: fadA (ACJQW4_03780).
  3-Oxo-OPC6-CoA <=> OPC4-CoA. OPC4-CoA + Acetyl-CoA <=> CoA + 3-Oxo-OPC6-CoA (R07895, EC 2.3.1.16). Catalysed by acetyl-CoA acyltransferase: fadA.
  3-Oxo-OPC4-CoA <=> (+)-7-Isojasmonic acid CoA. (+)-7-Isojasmonic acid CoA + Acetyl-CoA <=> CoA + 3-Oxo-OPC4-CoA (R07899, EC 2.3.1.16). Catalysed by acetyl-CoA acyltransferase: fadA.
  Acetyl-CoA <=> Acetoacetyl-CoA. 2 Acetyl-CoA <=> CoA + Acetoacetyl-CoA (R00238, EC 2.3.1.16, 2.3.1.9). Catalysed by acetyl-CoA C-acetyltransferase: ACJQW4_12930; acetyl-CoA acyltransferase: fadA.
  Pyruvate <=> (S)-2-Acetolactate. (S)-2-Acetolactate + CO2 <=> 2 Pyruvate (R00226, EC 2.2.1.6). Catalysed by acetolactate synthase I/III small subunit: ilvN (ACJQW4_07530).
  (S)-2-Acetolactate <=> 3-Hydroxy-3-methyl-2-oxobutanoic acid (R05071, EC 1.1.1.86). Catalysed by ketol-acid reductoisomerase: ilvC (ACJQW4_07535).
  3-Hydroxy-3-methyl-2-oxobutanoic acid <=> (R)-2,3-Dihydroxy-3-methylbutanoate. (R)-2,3-Dihydroxy-3-methylbutanoate + NADP+ <=> 3-Hydroxy-3-methyl-2-oxobutanoic acid + NADPH + H+ (R04440, EC 1.1.1.86). Catalysed by ketol-acid reductoisomerase: ilvC.
  2-Oxobutanoate <=> (S)-2-Aceto-2-hydroxybutanoate. Pyruvate + 2-Oxobutanoate <=> (S)-2-Aceto-2-hydroxybutanoate + CO2 (R08648, EC 2.2.1.6). Catalysed by acetolactate synthase I/III small subunit: ilvN.
  (S)-2-Aceto-2-hydroxybutanoate <=> (R)-3-Hydroxy-3-methyl-2-oxopentanoate (R05069, EC 1.1.1.86). Catalysed by ketol-acid reductoisomerase: ilvC.
  (R)-3-Hydroxy-3-methyl-2-oxopentanoate <=> (R)-2,3-Dihydroxy-3-methylpentanoate. (R)-2,3-Dihydroxy-3-methylpentanoate + NADP+ <=> (R)-3-Hydroxy-3-methyl-2-oxopentanoate + NADPH + H+ (R05068, EC 1.1.1.86). Catalysed by ketol-acid reductoisomerase: ilvC.
  5-Phospho-alpha-D-ribose 1-diphosphate <=> 1-(5-Phospho-D-ribosyl)-ATP. 1-(5-Phospho-D-ribosyl)-ATP + Diphosphate <=> ATP + 5-Phospho-alpha-D-ribose 1-diphosphate (R01071, EC 2.4.2.17). Catalysed by ATP phosphoribosyltransferase: hisG (ACJQW4_08335).
  3-(Imidazol-4-yl)-2-oxopropyl phosphate <=> L-Histidinol phosphate. L-Histidinol phosphate + 2-Oxoglutarate <=> 3-(Imidazol-4-yl)-2-oxopropyl phosphate + L-Glutamate (R03243, EC 2.6.1.9). Catalysed by histidinol-phosphate aminotransferase: hisC (ACJQW4_08345).
  L-Histidinol <=> L-Histidinal. L-Histidinol + NAD+ <=> L-Histidinal + NADH + H+ (R03012, EC 1.1.1.23). Catalysed by histidinol dehydrogenase: hisD (ACJQW4_08340).
  L-Histidinal <=> L-Histidine. L-Histidinal + H2O + NAD+ <=> L-Histidine + NADH + H+ (R01163, EC 1.1.1.23). Catalysed by histidinol dehydrogenase: hisD.
  Glycine <=> L-Serine. 5,10-Methylenetetrahydrofolate + Glycine + H2O <=> Tetrahydrofolate + L-Serine (R00945, EC 2.1.2.1). Catalysed by glycine hydroxymethyltransferase: glyA (ACJQW4_16630).
  Glycine <=> Ammonia. Glycine + Tetrahydrofolate + NAD+ <=> 5,10-Methylenetetrahydrofolate + Ammonia + CO2 + NADH + H+ (R01221, EC 1.4.1.27). Catalysed by dihydrolipoyl dehydrogenase: lpdA (ACJQW4_00795); glycine cleavage system H protein: gcvH (ACJQW4_13685).
  GTP <=> 2,5-Diamino-6-(5-phospho-D-ribosylamino)pyrimidin-4(3H)-one. GTP + 4 H2O <=> Formate + 2,5-Diamino-6-(5-phospho-D-ribosylamino)pyrimidin-4(3H)-one + 2 Orthophosphate (R00425, EC 3.5.4.25). Catalysed by GTP cyclohydrolase II: ribA (ACJQW4_06795); 3,4-dihydroxy 2-butanone 4-phosphate synthase / GTP cyclohydrolase II: ribBA (ACJQW4_04690).
  D-Ribulose 5-phosphate <=> L-3,4-Dihydroxybutan-2-one 4-phosphate. D-Ribulose 5-phosphate <=> L-3,4-Dihydroxybutan-2-one 4-phosphate + Formate (R07281, EC 4.1.99.12). Catalysed by 3,4-dihydroxy 2-butanone 4-phosphate synthase / GTP cyclohydrolase II: ribBA.
  5-Amino-6-(1-D-ribitylamino)uracil + L-3,4-Dihydroxybutan-2-one 4-phosphate <=> 6,7-Dimethyl-8-(D-ribityl)lumazine. 5-Amino-6-(1-D-ribitylamino)uracil + L-3,4-Dihydroxybutan-2-one 4-phosphate <=> 6,7-Dimethyl-8-(D-ribityl)lumazine + 2 H2O + Orthophosphate (R04457, EC 2.5.1.78). Catalysed by 6,7-dimethyl-8-ribityllumazine synthase: ribE (ACJQW4_04695).
  2-Polyprenyl-6-hydroxyphenol <=> 2-Polyprenyl-6-methoxyphenol. 2-Polyprenyl-6-hydroxyphenol + S-Adenosyl-L-methionine <=> 2-Polyprenyl-6-methoxyphenol + S-Adenosyl-L-homocysteine (R08769, EC 2.1.1.222). Catalysed by 2-polyprenyl-6-hydroxyphenyl methylase / 3-demethylubiquinone-9 3-methyltransferase: ubiG (ACJQW4_04950).
  2-Polyprenyl-6-methoxyphenol <=> 2-Methoxy-6-all-trans-polyprenyl-1,4-benzoquinol. 2-Polyprenyl-6-methoxyphenol + Oxygen <=> 2-Methoxy-6-all-trans-polyprenyl-1,4-benzoquinol + H2O (R12658, EC 1.14.13.-). Catalysed by 2-octaprenyl-6-methoxyphenol hydroxylase: ubiH (ACJQW4_09520).
  3-Demethylubiquinol <=> Ubiquinol. S-Adenosyl-L-methionine + 3-Demethylubiquinol <=> S-Adenosyl-L-homocysteine + Ubiquinol (R12657, EC 2.1.1.64). Catalysed by 2-polyprenyl-6-hydroxyphenyl methylase / 3-demethylubiquinone-9 3-methyltransferase: ubiG.
  2-C-Methyl-D-erythritol 2,4-cyclodiphosphate <=> 1-Hydroxy-2-methyl-2-butenyl 4-diphosphate. 2-C-Methyl-D-erythritol 2,4-cyclodiphosphate + 2 Reduced ferredoxin <=> 1-Hydroxy-2-methyl-2-butenyl 4-diphosphate + H2O + 2 Oxidized ferredoxin (R08689, EC 1.17.7.1). Catalysed by (E)-4-hydroxy-3-methylbut-2-enyl-diphosphate synthase: ispG (ACJQW4_07580).
  2-C-Methyl-D-erythritol 2,4-cyclodiphosphate <=> 1-Hydroxy-2-methyl-2-butenyl 4-diphosphate. 1-Hydroxy-2-methyl-2-butenyl 4-diphosphate + H2O + Oxidized flavodoxin <=> 2-C-Methyl-D-erythritol 2,4-cyclodiphosphate + Reduced flavodoxin (R10859, EC 1.17.7.3). Catalysed by (E)-4-hydroxy-3-methylbut-2-enyl-diphosphate synthase: ispG.
  Anthraniloyl-CoA <=> 2-Methylquinolin-4-ol. Anthraniloyl-CoA + 2 Malonyl-CoA <=> 2-Methylquinolin-4-ol + 3 CO2 + 3 CoA (R12049, EC 2.3.1.-). Catalysed by acyl carrier protein: acpP (ACJQW4_01670).
  Indoleglycerol phosphate <=> Indole. Indoleglycerol phosphate <=> Indole + D-Glyceraldehyde 3-phosphate (R02340, EC 4.2.1.20). Catalysed by tryptophan synthase alpha chain: trpA (ACJQW4_02475).
  L-Methionine <=> S-Adenosyl-L-methionine. Orthophosphate + Diphosphate + S-Adenosyl-L-methionine <=> ATP + L-Methionine + H2O (R00177, EC 2.5.1.6). Catalysed by S-adenosylmethionine synthetase: metK (ACJQW4_15525).
  2-Dehydro-3-deoxy-D-arabino-heptonate 7-phosphate <=> 3-Dehydroquinate. 2-Dehydro-3-deoxy-D-arabino-heptonate 7-phosphate <=> 3-Dehydroquinate + Orthophosphate (R03083, EC 4.2.3.4). Catalysed by 3-dehydroquinate synthase: aroB (ACJQW4_06450).
  3-Dehydroquinate <=> 3-Dehydroshikimate. 3-Dehydroquinate <=> 3-Dehydroshikimate + H2O (R03084, EC 4.2.1.10). Catalysed by 3-dehydroquinate dehydratase II: aroQ (ACJQW4_13445).
  Shikimate <=> Shikimate 3-phosphate. ATP + Shikimate <=> ADP + Shikimate 3-phosphate (R02412, EC 2.7.1.71). Catalysed by shikimate kinase: aroK (ACJQW4_06445).
  Acetyl-CoA + Oxaloacetate <=> Citrate. Citrate + CoA <=> Acetyl-CoA + H2O + Oxaloacetate (R00351, EC 2.3.3.1, 2.3.3.5). Catalysed by citrate synthase: gltA (ACJQW4_00830); 2-methylcitrate synthase: prpC (ACJQW4_00550).
  (S)-Malate <=> Oxaloacetate. (S)-Malate + NAD+ <=> Oxaloacetate + NADH + H+ (R00342, EC 1.1.1.37). Catalysed by malate dehydrogenase: ACJQW4_07275.
  Chorismate <=> Anthranilate. Chorismate + Ammonia <=> Anthranilate + Pyruvate + H2O (R00985, EC 4.1.3.27). Catalysed by anthranilate synthase component I: trpE (ACJQW4_03960).
  Chorismate <=> Anthranilate. Chorismate + L-Glutamine <=> Anthranilate + Pyruvate + L-Glutamate (R00986, EC 4.1.3.27). Catalysed by anthranilate synthase component I: trpE.
  Indoleglycerol phosphate <=> L-Tryptophan. L-Serine + Indoleglycerol phosphate <=> L-Tryptophan + D-Glyceraldehyde 3-phosphate + H2O (R02722, EC 4.2.1.20). Catalysed by tryptophan synthase alpha chain: trpA.
  Chorismate <=> Prephenate (R01715, EC 5.4.99.5). Catalysed by chorismate mutase / prephenate dehydratase: pheA (ACJQW4_16395).
  Prephenate <=> Phenylpyruvate. Prephenate <=> Phenylpyruvate + H2O + CO2 (R01373, EC 4.2.1.51). Catalysed by chorismate mutase / prephenate dehydratase: pheA.
  Phenylpyruvate <=> L-Phenylalanine. L-Phenylalanine + 2-Oxoglutarate <=> Phenylpyruvate + L-Glutamate (R00694, EC 2.6.1.9). Catalysed by histidinol-phosphate aminotransferase: hisC.
  L-Arogenate <=> L-Phenylalanine. L-Arogenate <=> L-Phenylalanine + H2O + CO2 (R00691, EC 4.2.1.51). Catalysed by chorismate mutase / prephenate dehydratase: pheA.
  L-Glutamate + L-Cysteine => gamma-L-Glutamyl-L-cysteine. ATP + L-Glutamate + L-Cysteine <=> ADP + Orthophosphate + gamma-L-Glutamyl-L-cysteine (R00894, EC 6.3.2.2). Catalysed by glutamate---cysteine ligase: gshA (ACJQW4_05645).
  trans,trans-Farnesyl diphosphate <=> all-trans-Octaprenyl diphosphate. trans,trans-Farnesyl diphosphate + 5 Isopentenyl diphosphate <=> all-trans-Octaprenyl diphosphate + 5 Diphosphate (R09248, EC 2.5.1.90). Catalysed by octaprenyl-diphosphate synthase: sdsA (ACJQW4_01110).
  Acyl-carrier protein + Malonyl-CoA <=> Malonyl-[acyl-carrier protein]. Malonyl-CoA + Acyl-carrier protein <=> CoA + Malonyl-[acyl-carrier protein] (R01626, EC 2.3.1.39). Catalysed by [acyl-carrier-protein] S-malonyltransferase: fabD (ACJQW4_01680).
  Acetyl-CoA <=> Malonyl-CoA. ATP + Acetyl-CoA + HCO3- <=> ADP + Orthophosphate + Malonyl-CoA (R00742, EC 6.4.1.2). Catalysed by acetyl-CoA carboxylase, biotin carboxylase subunit: accC (ACJQW4_13435); acetyl-CoA carboxylase carboxyl transferase subunit beta: accD (ACJQW4_02470); acetyl-CoA carboxylase biotin carboxyl carrier protein: accB (ACJQW4_13440).
  Propanoyl-CoA + Acetyl-CoA <=> 2-Methylacetoacetyl-CoA. Propanoyl-CoA + Acetyl-CoA <=> CoA + 2-Methylacetoacetyl-CoA (R00927, EC 2.3.1.16). Catalysed by acetyl-CoA acyltransferase: fadA.
  Acetaldehyde <=> Acetate. Acetaldehyde + NADP+ + H2O <=> Acetate + NADPH + H+ (R00711, EC 1.2.1.-). Catalysed by aldehyde dehydrogenase: ACJQW4_15475.
  Malonyl-CoA <=> Dodecanoyl-[acyl-carrier protein]. Malonyl-CoA + Acetyl-CoA <=> Dodecanoyl-[acyl-carrier protein] (R11671). Catalysed by [acyl-carrier-protein] S-malonyltransferase: fabD.
  Pyruvate <=> Phosphoenolpyruvate. ATP + Pyruvate + H2O <=> AMP + Phosphoenolpyruvate + Orthophosphate (R00199, EC 2.7.9.2). Catalysed by pyruvate, water dikinase: ppsA (ACJQW4_12350).
  Pyruvate <=> Acetyl-CoA. Pyruvate + CoA + NAD+ <=> Acetyl-CoA + CO2 + NADH + H+ (R00209, EC 1.2.1.104). Catalysed by pyruvate dehydrogenase E1 component: aceE (ACJQW4_05830); dihydrolipoyl dehydrogenase: lpdA.
  Dopamine <=> 3,4-Dihydroxyphenylacetaldehyde. Dopamine + H2O + Oxygen <=> 3,4-Dihydroxyphenylacetaldehyde + Ammonia + Hydrogen peroxide (R04300, EC 1.4.3.21). Catalysed by primary-amine oxidase: tynA (ACJQW4_00775).
  L-Tyrosine <=> 3-(4-Hydroxyphenyl)pyruvate. L-Tyrosine + 2-Oxoglutarate <=> 3-(4-Hydroxyphenyl)pyruvate + L-Glutamate (R00734, EC 2.6.1.9). Catalysed by histidinol-phosphate aminotransferase: hisC.
  L-Valine <=> 3-Methyl-2-oxobutanoic acid. L-Valine + Pyruvate <=> 3-Methyl-2-oxobutanoic acid + L-Alanine (R01215, EC 2.6.1.66). Catalysed by alanine-synthesizing transaminase: ACJQW4_16230.
  2-Oxoglutarate <=> Succinyl-CoA. 2-Oxoglutarate + CoA + NAD+ <=> Succinyl-CoA + CO2 + NADH + H+ (R08549, EC 1.2.1.105). Catalysed by dihydrolipoyl dehydrogenase: lpdA; 2-oxoglutarate dehydrogenase E2 component (dihydrolipoamide succinyltransferase): odhB (ACJQW4_00800).
  L-Glutamate <=> 2-Oxoglutarate. 2 L-Glutamate + NADP+ <=> L-Glutamine + 2-Oxoglutarate + NADPH + H+ (R00114, EC 1.4.1.13). Catalysed by glutamate synthase (NADPH) large chain: gltB (ACJQW4_06460).
  L-Glutamate <=> L-Glutamyl 5-phosphate. ATP + L-Glutamate <=> ADP + L-Glutamyl 5-phosphate (R00239, EC 2.7.2.11). Catalysed by glutamate 5-kinase: proB (ACJQW4_10520).
  N-Acetyl-L-glutamate <=> N-Acetyl-L-glutamate 5-phosphate. ATP + N-Acetyl-L-glutamate <=> ADP + N-Acetyl-L-glutamate 5-phosphate (R02649, EC 2.7.2.8). Catalysed by acetylglutamate kinase: argB (ACJQW4_08640).
  Uroporphyrinogen I <=> Coproporphyrinogen I. Uroporphyrinogen I <=> Coproporphyrinogen I + 4 CO2 (R04972, EC 4.1.1.37). Catalysed by uroporphyrinogen decarboxylase: hemE.
  Heme <=> Heme O. Heme + H2O + trans,trans-Farnesyl diphosphate <=> Heme O + Diphosphate (R07411, EC 2.5.1.141). Catalysed by heme o synthase: cyoE (ACJQW4_12320).
  3-Phospho-D-glycerate <=> 3-Phosphonooxypyruvate. 3-Phospho-D-glycerate + NAD+ <=> 3-Phosphonooxypyruvate + NADH + H+ (R01513, EC 1.1.1.95). Catalysed by D-3-phosphoglycerate dehydrogenase / 2-oxoglutarate reductase: serA (ACJQW4_06655).
  L-Serine <=> Pyruvate. L-Serine <=> Pyruvate + Ammonia (R00220, EC 4.3.1.19). Catalysed by threonine dehydratase: ilvA (ACJQW4_14710).
  L-Serine <=> O-Phospho-L-serine. O-Phospho-L-serine + H2O <=> L-Serine + Orthophosphate (R00582, EC 3.1.3.3). Catalysed by phosphoserine phosphatase: serB (ACJQW4_05565); phosphoserine / homoserine phosphotransferase: thrH.
  O-Phospho-L-serine <=> 3-Phosphonooxypyruvate. O-Phospho-L-serine + 2-Oxoglutarate <=> 3-Phosphonooxypyruvate + L-Glutamate (R04173, EC 2.6.1.52). Catalysed by phosphoserine aminotransferase: serC (ACJQW4_00270).
  2-Phospho-D-glycerate <=> 3-Phospho-D-glycerate (R01518, EC 5.4.2.12). Catalysed by 2,3-bisphosphoglycerate-independent phosphoglycerate mutase: gpmI (ACJQW4_04150).
  Ammonia <=> L-Glutamine. L-Glutamine + H2O <=> L-Glutamate + Ammonia (R00256, EC 6.3.5.5). Catalysed by carbamoyl-phosphate synthase large subunit: carB; carbamoyl-phosphate synthase small subunit: carA.
  L-Proline <=> (S)-1-Pyrroline-5-carboxylate. L-Proline + NAD+ <=> (S)-1-Pyrroline-5-carboxylate + NADH + H+ (R01248, EC 1.5.1.2). Catalysed by pyrroline-5-carboxylate reductase: proC (ACJQW4_08225).
  L-Proline <=> (S)-1-Pyrroline-5-carboxylate. L-Proline + NADP+ <=> (S)-1-Pyrroline-5-carboxylate + NADPH + H+ (R01251, EC 1.5.1.2). Catalysed by pyrroline-5-carboxylate reductase: proC.
  L-Proline <=> (S)-1-Pyrroline-5-carboxylate. L-Proline + Quinone <=> (S)-1-Pyrroline-5-carboxylate + Hydroquinone (R01253, EC 1.5.5.2). Catalysed by RHH-type transcriptional regulator, proline utilization regulon repressor / proline dehydrogenase / delta 1-pyrroline-5-carboxylate dehydrogenase: putA (ACJQW4_13085).
  Phosphatidylserine <=> Phosphatidylethanolamine. Phosphatidylserine <=> Phosphatidylethanolamine + CO2 (R02055, EC 4.1.1.65). Catalysed by phosphatidylserine decarboxylase: asd (ACJQW4_05595).
  ADP <=> ATP. ATP + NDP <=> ADP + Nucleoside triphosphate (R00331, EC 2.7.4.6). Catalysed by nucleoside-diphosphate kinase: ndk (ACJQW4_07560).
  N-Acetyl-L-glutamate 5-semialdehyde <=> N-Acetyl-L-glutamate 5-phosphate. N-Acetyl-L-glutamate 5-semialdehyde + Orthophosphate + NADP+ <=> N-Acetyl-L-glutamate 5-phosphate + NADPH + H+ (R03443, EC 1.2.1.38). Catalysed by N-acetyl-gamma-glutamyl-phosphate reductase: argC (ACJQW4_14695).
  N-Methylputrescine <=> 1-Methylpyrrolinium. N-Methylputrescine + Oxygen + H+ <=> 1-Methylpyrrolinium + Hydrogen peroxide + Ammonia (R04027, EC 1.4.3.21). Catalysed by primary-amine oxidase: tynA.
  sn-Glycerol 3-phosphate <=> 1-Acyl-sn-glycerol 3-phosphate. sn-Glycerol 3-phosphate + Acyl-CoA <=> 1-Acyl-sn-glycerol 3-phosphate + CoA (R00851, EC 2.3.1.15). Catalysed by glycerol-3-phosphate O-acyltransferase: plsB (ACJQW4_06880).
  2-Polyprenyl-6-methoxyphenol <=> 2-Polyprenyl-6-methoxy-1,4-benzoquinone. 2-Polyprenyl-6-methoxyphenol + Oxygen <=> 2-Polyprenyl-6-methoxy-1,4-benzoquinone + H2O (R08773, EC 1.14.13.-). Catalysed by 2-octaprenyl-6-methoxyphenol hydroxylase: ubiH.
  D-Glyceraldehyde 3-phosphate <=> Glycerone phosphate (R01015, EC 5.3.1.1). Catalysed by triosephosphate isomerase (TIM): tpiA (ACJQW4_03665).
  D-Glyceraldehyde 3-phosphate + D-Fructose 6-phosphate <=> D-Erythrose 4-phosphate + D-Xylulose 5-phosphate. D-Fructose 6-phosphate + D-Glyceraldehyde 3-phosphate <=> D-Erythrose 4-phosphate + D-Xylulose 5-phosphate (R01067, EC 2.2.1.1). Catalysed by transketolase: tkt (ACJQW4_15515).
  D-Glyceraldehyde 3-phosphate + Sedoheptulose 7-phosphate <=> D-Xylulose 5-phosphate + D-Ribose 5-phosphate. Sedoheptulose 7-phosphate + D-Glyceraldehyde 3-phosphate <=> D-Ribose 5-phosphate + D-Xylulose 5-phosphate (R01641, EC 2.2.1.1). Catalysed by transketolase: tkt.
  D-Ribose 5-phosphate <=> 5-Phospho-alpha-D-ribose 1-diphosphate. ATP + D-Ribose 5-phosphate <=> AMP + 5-Phospho-alpha-D-ribose 1-diphosphate (R01049, EC 2.7.6.1). Catalysed by ribose-phosphate pyrophosphokinase: ACJQW4_00960.
  D-Ribose 5-phosphate <=> D-Ribulose 5-phosphate (R01056, EC 5.3.1.6). Catalysed by ribose 5-phosphate isomerase A: rpiA (ACJQW4_14705).
  2-Oxoadipate <=> Glutaryl-CoA. 2-Oxoadipate + CoA + NAD+ <=> Glutaryl-CoA + CO2 + NADH + H+ (R01933, EC 1.2.1.-). Catalysed by dihydrolipoyl dehydrogenase: lpdA; 2-oxoglutarate dehydrogenase E2 component (dihydrolipoamide succinyltransferase): odhB.
  Indole <=> L-Tryptophan. L-Serine + Indole <=> L-Tryptophan + H2O (R00674, EC 4.2.1.20). Catalysed by tryptophan synthase alpha chain: trpA.
  (S)-Malate <=> Fumarate. (S)-Malate <=> Fumarate + H2O (R01082, EC 4.2.1.2). Catalysed by fumarate hydratase, class II: fumC (ACJQW4_13495).
  1D-myo-Inositol 3-phosphate <=> myo-Inositol. 1D-myo-Inositol 3-phosphate + H2O <=> myo-Inositol + Orthophosphate (R01187, EC 3.1.3.25). Catalysed by myo-inositol-1(or 4)-monophosphatase: ACJQW4_06805.
  L-Homoserine <=> O-Succinyl-L-homoserine. Succinyl-CoA + L-Homoserine <=> CoA + O-Succinyl-L-homoserine (R01777, EC 2.3.1.46). Catalysed by homoserine O-acetyltransferase/O-succinyltransferase: metX (ACJQW4_02810).
  Succinate <=> Succinyl-CoA. ATP + Succinate + CoA <=> ADP + Orthophosphate + Succinyl-CoA (R00405, EC 6.2.1.5). Catalysed by succinyl-CoA synthetase alpha subunit: sucD (ACJQW4_00785); succinyl-CoA synthetase beta subunit: sucC (ACJQW4_00790).
  Succinate <=> Fumarate. Quinone + Succinate <=> Hydroquinone + Fumarate (R02164, EC 1.3.5.1). Catalysed by succinate dehydrogenase flavoprotein subunit: sdhA (ACJQW4_00815); succinate dehydrogenase membrane anchor subunit: sdhD (ACJQW4_00820).
  L-Threonine <=> 2-Oxobutanoate. L-Threonine <=> 2-Oxobutanoate + Ammonia (R00996, EC 4.3.1.19). Catalysed by threonine dehydratase: ilvA.
  Aminofructose 6-phosphate <=> Iminoerythrose 4-phosphate. Aminofructose 6-phosphate + D-Ribose 5-phosphate <=> Iminoerythrose 4-phosphate + Sedoheptulose 7-phosphate (R06590, EC 2.2.1.1). Catalysed by transketolase: tkt.
  Cadaverine <=> 5-Aminopentanal. Cadaverine + H2O + Oxygen <=> 5-Aminopentanal + Ammonia + Hydrogen peroxide (R06740, EC 1.4.3.21). Catalysed by primary-amine oxidase: tynA.
  IMP <=> 1-(5'-Phosphoribosyl)-5-formamido-4-imidazolecarboxamide. IMP + H2O <=> 1-(5'-Phosphoribosyl)-5-formamido-4-imidazolecarboxamide (R01127, EC 3.5.4.10). Catalysed by phosphoribosylaminoimidazolecarboxamide formyltransferase / IMP cyclohydrolase: purH (ACJQW4_15920).
  IMP <=> Xanthosine 5'-phosphate. IMP + NAD+ + H2O <=> Xanthosine 5'-phosphate + NADH + H+ (R01130, EC 1.1.1.205). Catalysed by IMP dehydrogenase: guaB (ACJQW4_05855).
  Xanthosine 5'-phosphate <=> Xanthine. Xanthosine 5'-phosphate + Diphosphate <=> Xanthine + 5-Phospho-alpha-D-ribose 1-diphosphate (R02142, EC 2.4.2.8). Catalysed by hypoxanthine phosphoribosyltransferase: hpt (ACJQW4_05225).
  Xanthosine 5'-phosphate <=> Xanthosine. Xanthosine 5'-phosphate + H2O <=> Xanthosine + Orthophosphate (R02719, EC 3.1.3.5). Catalysed by 5'/3'-nucleotidase: surE (ACJQW4_10650).
  Sulfate <=> Adenylyl sulfate. ATP + Sulfate <=> Diphosphate + Adenylyl sulfate (R00529, EC 2.7.7.4). Catalysed by sulfate adenylyltransferase subunit 1: cysN (ACJQW4_00390); sulfate adenylyltransferase subunit 2: cysD (ACJQW4_00395).
  5-Phosphoribosylamine <=> 5-Phospho-alpha-D-ribose 1-diphosphate. 5-Phosphoribosylamine + Diphosphate + L-Glutamate <=> L-Glutamine + 5-Phospho-alpha-D-ribose 1-diphosphate + H2O (R01072, EC 2.4.2.14). Catalysed by amidophosphoribosyltransferase: purF (ACJQW4_15615).
  (S)-3-Hydroxybutanoyl-CoA <=> Acetoacetyl-CoA. (S)-3-Hydroxybutanoyl-CoA + NAD+ <=> Acetoacetyl-CoA + NADH + H+ (R01975, EC 1.1.1.35). Catalysed by 3-hydroxyacyl-CoA dehydrogenase / enoyl-CoA hydratase / 3-hydroxybutyryl-CoA epimerase / enoyl-CoA isomerase: fadB (ACJQW4_03775).
  (S)-3-Hydroxybutanoyl-CoA <=> Crotonoyl-CoA. (S)-3-Hydroxybutanoyl-CoA <=> Crotonoyl-CoA + H2O (R03026, EC 4.2.1.17). Catalysed by 3-hydroxyacyl-CoA dehydrogenase / enoyl-CoA hydratase / 3-hydroxybutyryl-CoA epimerase / enoyl-CoA isomerase: fadB.
  5'-Phosphoribosyl-N-formylglycinamide <=> 2-(Formamido)-N1-(5'-phosphoribosyl)acetamidine. ATP + 5'-Phosphoribosyl-N-formylglycinamide + L-Glutamine + H2O <=> ADP + Orthophosphate + 2-(Formamido)-N1-(5'-phosphoribosyl)acetamidine + L-Glutamate (R04463, EC 6.3.5.3). Catalysed by phosphoribosylformylglycinamidine synthase: purL (ACJQW4_00100).
  2-(Formamido)-N1-(5'-phosphoribosyl)acetamidine <=> Aminoimidazole ribotide. ATP + 2-(Formamido)-N1-(5'-phosphoribosyl)acetamidine <=> ADP + Orthophosphate + Aminoimidazole ribotide (R04208, EC 6.3.3.1). Catalysed by phosphoribosylformylglycinamidine cyclo-ligase: purM (ACJQW4_00210).
  1-(5-Phospho-D-ribosyl)-5-amino-4-imidazolecarboxylate <=> 1-(5'-Phosphoribosyl)-5-amino-4-(N-succinocarboxamide)-imidazole. ATP + 1-(5-Phospho-D-ribosyl)-5-amino-4-imidazolecarboxylate + L-Aspartate <=> ADP + Orthophosphate + 1-(5'-Phosphoribosyl)-5-amino-4-(N-succinocarboxamide)-imidazole (R04591, EC 6.3.2.6). Catalysed by phosphoribosylaminoimidazole-succinocarboxamide synthase: purC (ACJQW4_05525).
  1-(5'-Phosphoribosyl)-5-amino-4-(N-succinocarboxamide)-imidazole <=> 1-(5'-Phosphoribosyl)-5-amino-4-imidazolecarboxamide. 1-(5'-Phosphoribosyl)-5-amino-4-(N-succinocarboxamide)-imidazole <=> Fumarate + 1-(5'-Phosphoribosyl)-5-amino-4-imidazolecarboxamide (R04559, EC 4.3.2.2). Catalysed by adenylosuccinate lyase: purB (ACJQW4_10595).
  1-(5'-Phosphoribosyl)-5-amino-4-imidazolecarboxamide <=> 1-(5'-Phosphoribosyl)-5-formamido-4-imidazolecarboxamide. 10-Formyltetrahydrofolate + 1-(5'-Phosphoribosyl)-5-amino-4-imidazolecarboxamide <=> Tetrahydrofolate + 1-(5'-Phosphoribosyl)-5-formamido-4-imidazolecarboxamide (R04560, EC 2.1.2.3). Catalysed by phosphoribosylaminoimidazolecarboxamide formyltransferase / IMP cyclohydrolase: purH.
  (2S,3S)-3-Hydroxy-2-methylbutanoyl-CoA <=> 2-Methylacetoacetyl-CoA. (2S,3S)-3-Hydroxy-2-methylbutanoyl-CoA + NAD+ <=> 2-Methylacetoacetyl-CoA + NADH + H+ (R04203, EC 1.1.1.35). Catalysed by 3-hydroxyacyl-CoA dehydrogenase / enoyl-CoA hydratase / 3-hydroxybutyryl-CoA epimerase / enoyl-CoA isomerase: fadB.
  (2S,3S)-3-Hydroxy-2-methylbutanoyl-CoA <=> 2-Methylbut-2-enoyl-CoA. (2S,3S)-3-Hydroxy-2-methylbutanoyl-CoA <=> 2-Methylbut-2-enoyl-CoA + H2O (R04204, EC 4.2.1.17). Catalysed by 3-hydroxyacyl-CoA dehydrogenase / enoyl-CoA hydratase / 3-hydroxybutyryl-CoA epimerase / enoyl-CoA isomerase: fadB.
  2-Octaprenyl-3-methyl-5-hydroxy-6-methoxy-1,4-benzoquinone <=> Ubiquinone-8. 2-Octaprenyl-3-methyl-5-hydroxy-6-methoxy-1,4-benzoquinone + S-Adenosyl-L-methionine <=> Ubiquinone-8 + S-Adenosyl-L-homocysteine (R05614, EC 2.1.1.64). Catalysed by 2-polyprenyl-6-hydroxyphenyl methylase / 3-demethylubiquinone-9 3-methyltransferase: ubiG.
  UDP-glucose <=> D-Glucose 1-phosphate. UTP + D-Glucose 1-phosphate <=> Diphosphate + UDP-glucose (R00289, EC 2.7.7.9). Catalysed by UTP--glucose-1-phosphate uridylyltransferase: galU (ACJQW4_04810).
  Enzyme N6-(dihydrolipoyl)lysine + NAD+ <=> Enzyme N6-(lipoyl)lysine + NADH + H+ (R07618, EC 1.8.1.4). Catalysed by dihydrolipoyl dehydrogenase: lpdA.

## Modules complete in this genome
  Cysteine biosynthesis, serine => cysteine (M00021)
  Glyoxylate cycle (M00012)
